One subsystem of KBase model GCF_001693675.1, a genome-scale metabolic model of Streptomyces clavuligerus: 6 reactions and 10 genes.
The model file names no subsystems; reactions are grouped by the subsystem or pathway that their identifiers have in BiGG, VMH, KEGG or MetaCyc, so a group may be only a fragment of its pathway.

- H2O + NAD + D-Erythrose4-phosphate => NADH + 2 H+ + 4-Phosphoerythronate in the cytosol. D-erythrose 4-phosphate:NAD+ oxidoreductase (EC 1.2.1.72), encoded by BB341_RS22325.
- H2O + O2 + Pyridoxamine phosphate => NH3 + Pyridoxal phosphate + H2O2 in the cytosol. Pyridoxamine-5'-phosphate:oxygen oxidoreductase (deaminating) (EC 1.4.3.5), encoded by BB341_RS20830 and BB341_RS11625 and BB341_RS11415.
- H2O + 4-(Phosphonooxy)-threonine => Phosphate + 4-Hydroxy-L-threonine in the cytosol. O-Phospho-4-hydroxy-L-threonine phospho-lyase (adding water) (EC 4.2.3.1), encoded by BB341_RS06515 and BB341_RS12360 and BB341_RS07570.
- L-Glutamine + Glyceraldehyde3-phosphate + D-Ribulose5-phosphate => 3 H2O + Phosphate + Pyridoxal phosphate + L-Glutamate + H+ in the cytosol. Pyridoxal 5-phosphate synthase, encoded by BB341_RS24200 or BB341_RS24195.
- 2-Oxoglutarate + 4-(Phosphonooxy)-threonine <=> L-Glutamate + 2-Oxo-3-hydroxy-4-phosphobutanoate in the cytosol. O-Phospho-4-hydroxy-L-threonine:2-oxoglutarate aminotransferase (EC 2.6.1.52), encoded by BB341_RS11880.
- O2 + Pyridoxine phosphate => Pyridoxal phosphate + H2O2 in the cytosol. Pyridoxine 5-phosphate:oxygen oxidoreductase (deaminating) (EC 1.4.3.5), encoded by BB341_RS20830 and BB341_RS11625 and BB341_RS11415.

Subsystem: Vitamin B6 metabolism